Glycerolipid metabolism in Escherichia fergusonii (strain ATCC 35469 / DSM 13698 / CDC 0568-73)
Subsystem of Path2Models BMID000000141361, a genome-scale metabolic model of Escherichia fergusonii (strain ATCC 35469 / DSM 13698 / CDC 0568-73). It holds 13 reactions and 26 genes.
The model assigns no subsystems; reactions are grouped by the KEGG pathway of their KEGG reaction, so a group may be only a fragment of its pathway. Arrows are two-way because the pipeline did not curate directions.

reaction | equation | compartment | EC | gene rule | PMID
MNXR2756_i: ATP:(R)-glycerate 3-phosphotransferase | H(+) + 3-phospho-D-glycerate + ADP ⇌ D-glycerate + ATP | intracellular | 2.7.1.31 | EFER_0277 or MetaCyc_GJJM_276_MONOMER | -
MNXR1537_i: ATP:glycerone phosphotransferase | H(+) + ADP + glycerone phosphate ⇌ ATP + glycerone | intracellular | 2.7.1.29 | EFER_0430 or MetaCyc_GJJM_428_MONOMER | -
MNXR2755_i: glycerol:NAD+ 2-oxidoreductase | H(+) + NADH(2-) + glycerone ⇌ NAD(+) + alditol | intracellular | 1.1.1.1, 1.1.1.14, 1.1.1.287, 1.1.1.6, 1.1.99.22 | EFER_3817 or MetaCyc_GJJM_3815_MONOMER | -
MNXR2771_i: ATP:glycerol 3-phosphotransferase | H(+) + sn-glycerol 3-phosphate(2-) + ADP ⇌ ATP + alditol | intracellular | 2.7.1.30 | EFER_2517 or EFER_3847 or MetaCyc_GJJM_2520_MONOMER or MetaCyc_GJJM_3845_MONOMER | -
MNXR6857_i: glycerol:NADP+ 2-oxidoreductase (glycerone-forming) | H(+) + glycerone + NADPH ⇌ NADP(+) + alditol | intracellular | 1.1.1.-, 1.1.1.156 | EFER_3817 | -
MNXR2452_i: sn-glycerol-3-phosphate phosphohydrolase | H2O + sn-glycerol 3-phosphate(2-) ⇌ alditol + phosphate | intracellular | 3.1.3.21 | EFER_2517 or EFER_3847 | -
MNXR7130_i: glycerol hydro-lyase (3-hydroxypropanal-forming) | alditol ⇌ 3-hydroxypropanal + H2O | intracellular | 4.2.1.30 | MetaCyc_GJJM_2004_MONOMER or MetaCyc_GJJM_2005_MONOMER or MetaCyc_GJJM_2006_MONOMER | -
MNXR7174_i: propane-1,3-diol:NAD+ 1-oxidoreductase | H(+) + NADH(2-) + 3-hydroxypropanal ⇌ propane-1,3-diol + NAD(+) | intracellular | 1.1.1.202 | MetaCyc_GJJM_3592_MONOMER | -
MNXR7806_i: acyl-CoA:1-acyl-sn-glycerol-3-phosphate 2-O-acyltransferase | a 1,2-diacylglycerol-3-phosphate + CoA ⇌ 1-acyl-sn-glycerol 3-phosphate + acyl-CoA | intracellular | 2.3.1.51 | EFER_2964 or MetaCyc_GJJM_2973_MONOMER or MetaCyc_GJJM_3463_MONOMER | -
MNXR6027_i: acyl-CoA:sn-glycerol-3-phosphate 1-O-acyltransferase | CoA + 1-acyl-sn-glycerol 3-phosphate ⇌ acyl-CoA + sn-glycerol 3-phosphate(2-) | intracellular | 2.3.1.15 | EFER_1837 or EFER_3004 or EFER_4132 or MetaCyc_GJJM_1832_MONOMER or MetaCyc_GJJM_3015_MONOMER or MetaCyc_GJJM_4122_MONOMER | -
MNXR59776_i: Phosphatidylglycerol:membrane-derived-oligosaccharide-D-glucose glycerophosphotransferase | Diglucosyl-diacylglycerol + sn-glycerol 3-phosphate(2-) ⇌ Glycerophosphoglycoglycerolipid + 1,2-diacyl-sn-glycerol | intracellular | 2.7.8.20 | EFER_4396 | -
MNXR1417_i: ATP:1,2-diacylglycerol 3-phosphotransferase | H(+) + a 1,2-diacylglycerol-3-phosphate + ADP ⇌ ATP + 1,2-diacyl-sn-glycerol | intracellular | 2.7.1.107 | EFER_4133 or MetaCyc_GJJM_4123_MONOMER | -
MNXR4097_i: 1,2-diacyl-sn-glycerol 3-phosphate phosphohydrolase | 1,2-diacyl-sn-glycerol + phosphate ⇌ a 1,2-diacylglycerol-3-phosphate + H2O | intracellular | 3.1.3.4, 3.1.3.81 | EFER_4133 | -

Genes: EFER_0277, MetaCyc_GJJM_276_MONOMER, EFER_2964, MetaCyc_GJJM_2973_MONOMER, MetaCyc_GJJM_3463_MONOMER, EFER_1837, EFER_3004, EFER_4132, MetaCyc_GJJM_1832_MONOMER, MetaCyc_GJJM_3015_MONOMER, MetaCyc_GJJM_4122_MONOMER, EFER_0430, MetaCyc_GJJM_428_MONOMER, EFER_2517, EFER_3847, MetaCyc_GJJM_2520_MONOMER, MetaCyc_GJJM_3845_MONOMER, EFER_3817, MetaCyc_GJJM_3815_MONOMER, EFER_4396, EFER_4133, MetaCyc_GJJM_4123_MONOMER, MetaCyc_GJJM_2004_MONOMER, MetaCyc_GJJM_2005_MONOMER, MetaCyc_GJJM_2006_MONOMER, MetaCyc_GJJM_3592_MONOMER